Valine, leucine and isoleucine degradation in Prevotella bivia DSM 20514
Subsystem of 868129.3 (emmamglass/ProbioticsAndWomensHealth), a genome-scale metabolic model of Prevotella bivia DSM 20514. It holds 10 reactions and 4 genes.
The model file names no subsystems; reactions are grouped by the subsystem or pathway that their identifiers have in BiGG, VMH, KEGG or MetaCyc, so a group may be only a fragment of its pathway.
Gene identifiers with a prefix, such as pdt:Prede_0441, appear to be sequence matches in KEGG and can belong to other species.

1. Valine Transaminase (rxn38055_c), EC 2.6.1.42, 2.6.1.6
   L-Valine + 2-Oxoglutarate <-> L-Glutamate + 3-Methyl-2-oxobutanoate  (cytosol)
   Genes: pdt:Prede_0441

2. Isoleucine Transaminase (rxn38053_c), EC 2.6.1.42
   L-Isoleucine + 2-Oxoglutarate <-> 3MOP + L-Glutamate  (cytosol)
   Genes: pdt:Prede_0441

3. BRANCHED-CHAINAMINOTRANSFERLEU-RXN (rxn38054_c), EC 2.6.1.42, 2.6.1.6, 2.6.1.67
   L-Leucine + 2-Oxoglutarate <-> 4MOP + L-Glutamate  (cytosol)
   Genes: pdt:Prede_0441

4. 3-methyl-2-oxobutanoate dehydrogenase, 4-Methyl-2-oxopentanoate transforming (rxn35554_c), EC 1.2.4.4
   TPP + H+ + 4MOP <-> 3-Methyl-1-hydroxybutyl-TPP + CO2  (cytosol)
   Genes: stq:Spith_2022

5. 3-methyl-2-oxobutanoate dehydrogenase, 3-Methyl-2-oxopentanoate transforming (rxn35553_c), EC 1.2.4.4
   TPP + H+ + 3MOP <-> 2-Methyl-1-hydroxybutyl-TPP + CO2  (cytosol)
   Genes: stq:Spith_2022

6. 3-methyl-2-oxobutanoate dehydrogenase (rxn35549_c), EC 1.2.4.4
   TPP + H+ + 3-Methyl-2-oxobutanoate <-> CO2 + 2-Methyl-1-hydroxypropyl-TPP  (cytosol)
   Genes: stq:Spith_2022

7. 3-methyl-2-oxobutanoate dehydrogenase, 2-Methyl-1-hydroxypropyl-ThPP transforming (rxn35551_c), EC 1.2.4.4
   2-Methyl-1-hydroxypropyl-TPP + Lipoamide <-> TPP + S-(2-Methylpropionyl)-dihydrolipoamide  (cytosol)
   Genes: stq:Spith_2022

8. Isovaleryl-Coa Dehydrogenase (rxn27956_c), EC 1.3.8.4, 1.3.99.10, 1.3.99.3
   Isovaleryl-CoA + FAD <-> Dimethylacryloyl-CoA + FADH2  (cytosol)
   Genes: laj:A0128_11770

9. Propionyl-Coa Carboxylase (rxn20619_c), EC 6.4.1.3
   ATP + Propionyl-CoA + H2CO3 -> D-methylmalonyl-CoA + ADP + Phosphate + H+  (cytosol)
   Genes: azq:G3580_17005

10. (S)-3-Hydroxy-3-Methylglutaryl-Coa Hydro-Lyase (Trans-3-Methylglutaconyl-Coa-Forming) (rxn01504_c), EC 4.2.1.18
   HMG-CoA <-> 3-Methylglutaconyl-CoA + H2O  (cytosol)

Genes: pdt:Prede_0441, laj:A0128_11770, stq:Spith_2022, azq:G3580_17005